bin.2 (chinnyy/Gapseq_sponge_MAGs): fatty acid biosynthesis initiation (type I)
Organism: an organism or community that the file does not name
21 reactions and 3 genes.

1. Butyryl-[acyl-carrier protein]:malonyl-CoA C-acyltransferase(decarboxylating, oxoacyl- and enoyl-reducing) (rxn05322_c0), EC 1.3.1.9
   H+ + NADH + But-2-enoyl-[acyl-carrier protein] -> NAD + Butyryl-ACP  (cytosol)
   Genes: contig_16_231438_232364
   KEGG R04429; MetaNetX MNXR108883

2. butyryl-[acyl-carrier protein]:malonyl-[acyl-carrier-protein] C-acyltransferase (decarboxylating) (rxn05346_c0), EC 2.3.1.179, 2.3.1.41
   H+ + Butyryl-ACP + Malonyl-acyl-carrierprotein- -> CO2 + 3-Oxohexanoyl-[acp] + ACP  (cytosol)
   Genes: contig_16_1865657_1864572
   KEGG R04952; MetaNetX MNXR109245

3. (3R)-3-Hydroxyhexanoyl-[acyl-carrier-protein]:NADP+ oxidoreductase (rxn05337_c0), EC 1.1.1.100
   NADP + D-3-Hydroxyhexanoyl-[acp] <-> H+ + NADPH + 3-Oxohexanoyl-[acp]  (cytosol)
   Genes: contig_16_1866561_1865902
   KEGG R04953; MetaNetX MNXR94952

4. Tetradecanoyl-[acyl-carrier protein]:malonyl-CoA C-acyltransferase(decarboxylating, oxoacyl- and enoyl-reducing) (rxn05323_c0), EC 1.3.1.9
   H+ + NADH + (2E)-Tetradecenoyl-[acp] -> NAD + Myristoyl-ACP  (cytosol)
   Genes: contig_16_231438_232364
   KEGG R04966; MetaNetX MNXR109255

5. Tetradecanoyl-[acyl-carrier protein]:malonyl-[acyl-carrier-protein] C-acyltransferase (decarboxylating) (rxn05344_c0), EC 2.3.1.179, 2.3.1.41
   H+ + Myristoyl-ACP + Malonyl-acyl-carrierprotein- -> CO2 + 3-oxohexadecanoyl-acp + ACP  (cytosol)
   Genes: contig_16_1865657_1864572
   KEGG R04968; MetaNetX MNXR109257

6. (3R)-3-Hydroxypalmitoyl-[acyl-carrier-protein]:NADP+ oxidoreductase (rxn05336_c0), EC 1.1.1.100
   NADP + R-3-hydroxypalmitoyl-acyl-carrierprotein- <-> H+ + NADPH + 3-oxohexadecanoyl-acp  (cytosol)
   Genes: contig_16_1866561_1865902
   KEGG R04543; MetaNetX MNXR94946

7. Dodecanoyl-[acyl-carrier protein]:malonyl-CoA C-acyltransferase(decarboxylating, oxoacyl- and enoyl-reducing) (rxn05324_c0), EC 1.3.1.9
   H+ + NADH + (2E)-Dodecenoyl-[acp] -> NAD + Dodecanoyl-ACP  (cytosol)
   Genes: contig_16_231438_232364
   KEGG R04724; MetaNetX MNXR109080

8. dodecanoyl-[acyl-carrier-protein]:malonyl-[acyl-carrier-protein] C-acyltransferase (decarboxylating) (rxn05345_c0), EC 2.3.1.179, 2.3.1.41
   H+ + Dodecanoyl-ACP + Malonyl-acyl-carrierprotein- -> CO2 + 3-oxotetradecanoyl-acp + ACP  (cytosol)
   Genes: contig_16_1865657_1864572
   KEGG R04726; MetaNetX MNXR109082

9. (3R)-3-Hydroxytetradecanoyl-[acyl-carrier-protein]:NADP+ oxidoreductase (rxn05342_c0), EC 1.1.1.100
   NADP + HMA <-> H+ + NADPH + 3-oxotetradecanoyl-acp  (cytosol)
   Genes: contig_16_1866561_1865902
   KEGG R04566; MetaNetX MNXR94944

10. Octanoyl-[acyl-carrier protein]:malonyl-CoA C-acyltransferase(decarboxylating, oxoacyl- and enoyl-reducing) (rxn05325_c0), EC 1.3.1.9
   H+ + NADH + (2E)-Octenoyl-[acp] -> NAD + Octanoyl-ACP  (cytosol)
   Genes: contig_16_231438_232364
   KEGG R04958; MetaNetX MNXR109249

11. Octanoyl-[acyl-carrier protein]:malonyl-[acyl-carrier-protein] C-acyltransferase (decarboxylating) (rxn05343_c0), EC 2.3.1.179, 2.3.1.41
   H+ + Octanoyl-ACP + Malonyl-acyl-carrierprotein- -> CO2 + 3-oxodecanoyl-acp + ACP  (cytosol)
   Genes: contig_16_1865657_1864572
   KEGG R04960; MetaNetX MNXR109251

12. (3R)-3-Hydroxydecanoyl-[acyl-carrier-protein]:NADP+ oxidoreductase (rxn05338_c0), EC 1.1.1.100
   H+ + NADPH + 3-oxodecanoyl-acp -> NADP + (R)-3-Hydroxydecanoyl-[acyl-carrier protein]  (cytosol)
   Genes: contig_16_1866561_1865902
   KEGG R04534; MetaNetX MNXR94941

13. Hexanoyl-[acyl-carrier protein]:malonyl-CoA C-acyltransferase(decarboxylating, oxoacyl- and enoyl-reducing) (rxn05326_c0), EC 1.3.1.9
   H+ + NADH + (2E)-Hexenoyl-[acp] -> NAD + Hexanoyl-ACP  (cytosol)
   Genes: contig_16_231438_232364
   KEGG R04955; MetaNetX MNXR109246

14. hexanoyl-[acyl-carrier protein]:malonyl-[acyl-carrier-protein] C-acyltransferase (decarboxylating) (rxn05350_c0), EC 2.3.1.179, 2.3.1.41
   H+ + Hexanoyl-ACP + Malonyl-acyl-carrierprotein- -> CO2 + 3-oxooctanoyl-acp + ACP  (cytosol)
   Genes: contig_16_1865657_1864572
   KEGG R04957; MetaNetX MNXR109248

15. (3R)-3-Hydroxyoctanoyl-[acyl-carrier-protein]:NADP+ oxidoreductase (rxn05341_c0), EC 1.1.1.100
   NADP + (R)-3-Hydroxyoctanoyl-[acyl-carrier protein] <-> H+ + NADPH + 3-oxooctanoyl-acp  (cytosol)
   Genes: contig_16_1866561_1865902
   KEGG R04536; MetaNetX MNXR94953

16. Decanoyl-[acyl-carrier protein]:malonyl-CoA C-acyltransferase(decarboxylating, oxoacyl- and enoyl-reducing) (rxn05327_c0), EC 1.3.1.9
   H+ + NADH + (2E)-Decenoyl-[acp] -> NAD + Decanoyl-ACP  (cytosol)
   Genes: contig_16_231438_232364
   KEGG R04961; MetaNetX MNXR109252

17. Decanoyl-[acyl-carrier protein]:malonyl-[acyl-carrier-protein] C-acyltransferase (decarboxylating) (rxn05348_c0), EC 2.3.1.179, 2.3.1.41
   H+ + Decanoyl-ACP + Malonyl-acyl-carrierprotein- -> CO2 + 3-oxododecanoyl-acp + ACP  (cytosol)
   Genes: contig_16_1865657_1864572
   KEGG R04963; MetaNetX MNXR109254

18. (3R)-3-Hydroxydodecanoyl-[acyl-carrier-protein]:NADP+ oxidoreductase (rxn05340_c0), EC 1.1.1.100
   NADP + D-3-Hydroxydodecanoyl-[acp] <-> H+ + NADPH + 3-oxododecanoyl-acp  (cytosol)
   Genes: contig_16_1866561_1865902
   KEGG R04964; MetaNetX MNXR94942

19. Hexadecanoyl-[acyl-carrier protein]:malonyl-CoA C-acyltransferase(decarboxylating, oxoacyl- and enoyl-reducing) (rxn05328_c0), EC 1.3.1.9
   H+ + NADH + (2E)-Hexadecenoyl-[acp] -> NAD + hexadecanoyl-acp  (cytosol)
   Genes: contig_16_231438_232364
   KEGG R04969; MetaNetX MNXR109258

20. (3R)-3-Hydroxybutanoyl-[acyl-carrier protein]:NADP+ oxidoreductase (rxn05339_c0), EC 1.1.1.100
   NADP + (R)-3-Hydroxybutanoyl-[acyl-carrier protein] <-> H+ + NADPH + Acetoacetyl-ACP  (cytosol)
   Genes: contig_16_1866561_1865902
   KEGG R04533; MetaNetX MNXR94951

21. Acyl-[acyl-carrier-protein]:malonyl-[acyl-carrier-protein] C-acyltransferase (decarboxylating) (rxn05347_c0), EC 2.3.1.179, 2.3.1.41
   H+ + Malonyl-acyl-carrierprotein- + Acetyl-ACP -> CO2 + Acetoacetyl-ACP + ACP  (cytosol)
   Genes: contig_16_1865657_1864572
   KEGG R04355; MetaNetX MNXR100912